A KEGG organism pathway
Organism: Enterobacter ludwigii EN-119 (Prokaryotes > Bacteria > Enterobacteria > Enterobacter)
Genes are placed on KEGG's reference pathway by orthology. The organism may not use every step.

[Reactions]
  L-Arginine <=> D-Arginine (R00567, EC 5.1.1.10). Catalysed by amino-acid racemase: BH714_21545.
  L-Alanine <=> D-Alanine (R00401, EC 5.1.1.1). Catalysed by alanine racemase: BH714_09330, BH714_19105.
  D-Alanine => D-Alanyl-D-alanine. ATP + 2 D-Alanine <=> ADP + Orthophosphate + D-Alanyl-D-alanine (R01150, EC 6.3.2.4). Catalysed by D-alanine-D-alanine ligase: BH714_00555, ddl (BH714_18380).
  L-Glutamine <=> D-Glutamine (R00579, EC 5.1.1.10). Catalysed by amino-acid racemase: BH714_21545.
  D-Glutamine => D-Glutamate. D-Glutamine + H2O <=> D-Glutamate + Ammonia (R01579, EC 3.5.1.2). Catalysed by glutaminase: BH714_07160.
  D-Glutamate => UDP-N-acetylmuramoyl-L-alanyl-D-glutamate. ATP + UDP-N-acetylmuramoyl-L-alanine + D-Glutamate <=> ADP + Orthophosphate + UDP-N-acetylmuramoyl-L-alanyl-D-glutamate (R02783, EC 6.3.2.9). Catalysed by UDP-N-acetylmuramoylalanine--D-glutamate ligase: murD (BH714_18360).
  N-Acetyl-D-glutamate <=> N-Acetyl-L-glutamate (R13097, EC 5.1.1.25). Catalysed by L-Ala-D/L-Glu epimerase / N-acetyl-D-glutamate racemase: BH714_08105.
  L-Glutamate <=> D-Glutamate (R00260, EC 5.1.1.3). Catalysed by glutamate racemase: BH714_14490.
  L-Serine <=> D-Serine (R00589, EC 5.1.1.10). Catalysed by amino-acid racemase: BH714_21545.
  D-Serine <=> Pyruvate. D-Serine <=> Pyruvate + Ammonia (R00221, EC 4.3.1.18). Catalysed by D-serine dehydratase: BH714_15315.
  L-Ornithine <=> D-Ornithine (R00672, EC 5.1.1.10). Catalysed by amino-acid racemase: BH714_21545.
  D-Phenylalanine => Phenylpyruvate. D-Phenylalanine + H2O + Quinone <=> Phenylpyruvate + Ammonia + Hydroquinone (R01374, EC 1.4.5.1). Catalysed by D-amino-acid dehydrogenase: BH714_09335.
  L-Cysteine <=> D-Cysteine (R00903, EC 5.1.1.10). Catalysed by amino-acid racemase: BH714_21545.
  D-Cysteine => Pyruvate. D-Cysteine + H2O <=> Hydrogen sulfide + Ammonia + Pyruvate (R01874, EC 4.4.1.15). Catalysed by D-cysteine desulfhydrase: BH714_10080.
  LL-2,6-Diaminoheptanedioate <=> meso-2,6-Diaminoheptanedioate (R02735, EC 5.1.1.7). Catalysed by diaminopimelate epimerase: BH714_23145.
  meso-2,6-Diaminoheptanedioate => L-Lysine. meso-2,6-Diaminoheptanedioate <=> L-Lysine + CO2 (R00451, EC 4.1.1.20). Catalysed by diaminopimelate decarboxylase: BH714_21555.
  L-Lysine <=> D-Lysine (R00460, EC 5.1.1.10). Catalysed by amino-acid racemase: BH714_21545.

This pathway is D-Amino acid metabolism - Enterobacter ludwigii EN-119.
KEGG pathway elg00470
Class: Metabolism > Metabolism of other amino acids
